KBase model GCF_000008805.1: Folate biosynthesis
Organism: Neisseria meningitidis MC58
15 reactions and 8 genes.
The model file names no subsystems; reactions are grouped by the subsystem or pathway that their identifiers have in BiGG, VMH, KEGG or MetaCyc, so a group may be only a fragment of its pathway.

1. 5,6,7,8-tetrahydrobiopterin:NAD+ oxidoreductase, EC 1.5.1.34, 1.6.99.7
   NADH + H+ + Dihydrobiopterin <-> NAD + Tetrahydrobiopterin  (cytosol)
   Genes: NMB0804

2. 5,6,7,8-tetrahydrobiopterin:NADP+ oxidoreductase, EC 1.5.1.34
   NADPH + H+ + Dihydrobiopterin <-> NADP + Tetrahydrobiopterin  (cytosol)
   Genes: NMB0804

3. chorismate:L-glutamine aminotransferase, EC 2.6.1.85
   L-Glutamine + Chorismate <-> L-Glutamate + ADC  (cytosol)
   Genes: NMB0966 or NMB0966 or NMB1970

4. 7,8-dihydropteroate:L-glutamate ligase (ADP-forming), EC 6.3.2.12, 6.3.2.17
   ATP + L-Glutamate + Dihydropteroate -> ADP + Phosphate + H+ + Dihydrofolate  (cytosol)
   Genes: NMB0693

5. Tetrahydrofolate:L-glutamate gamma-ligase (ADP-forming), EC 6.3.2.17
   ATP + L-Glutamate + Tetrahydrofolate -> ADP + Phosphate + H+ + THF-L-glutamate  (cytosol)
   Genes: NMB0693

6. 4-amino-4-deoxychorismate pyruvate-lyase, EC 4.1.3.38
   ADC -> Pyruvate + H+ + ABEE  (cytosol)
   Genes: NMB1970

7. 2-amino-4-hydroxy-6-hydroxymethyl-7,8-dihydropteridine-diphosphate:4-aminobenzoate 2-amino-4-hydroxydihydropteridine-6-methenyltransferase, EC 2.5.1.15
   ABEE + 2-Amino-4-hydroxy-6-hydroxymethyl-7-8-dihydropteridinediphosphate -> PPi + H+ + Dihydropteroate  (cytosol)
   Genes: NMB1691

8. 2-amino-4-hydroxy-6-hydroxymethyl-7,8-dihydropteridine:4-aminobenzoate 2-amino-4-hydroxydihydropteridine-6-methenyltransferase, EC 2.5.1.15
   ABEE + 6-hydroxymethyl dihydropterin <-> H2O + Dihydropteroate  (cytosol)
   Genes: NMB1691

9. GTP 8,9-hydrolase, EC 3.5.4.16
   H2O + GTP -> Formamidopyrimidine nucleoside triphosphate  (cytosol)
   Genes: NMB0803

10. formamidopyrimidine nucleoside triphosphate amidohydrolase, EC 3.5.4.16
   H2O + Formamidopyrimidine nucleoside triphosphate <-> Formate + H+ + 2,5-Diaminopyrimidine nucleoside triphosphate  (cytosol)
   Genes: NMB0803

11. 2,5-Diaminopyrimidine nucleoside triphosphate mutase, EC 3.5.4.16
   2,5-Diaminopyrimidine nucleoside triphosphate <-> 2,5-Diamino-6-(5'-triphosphoryl-3',4'-trihydroxy-2'-oxopentyl)- amino-4-oxopyrimidine  (cytosol)
   Genes: NMB0803

12. 2-Amino-4-hydroxy-6-(erythro-1,2,3-trihydroxypropyl) dihydropteridine triphosphate hydrolase, EC 3.5.4.16
   2,5-Diamino-6-(5'-triphosphoryl-3',4'-trihydroxy-2'-oxopentyl)- amino-4-oxopyrimidine -> H2O + 7,8-Dihydroneopterin 3'-triphosphate  (cytosol)
   Genes: NMB0803

13. 2-Amino-4-hydroxy-6-(erythro-1,2,3-trihydroxypropyl) dihydropteridine triphosphate phosphohydrolase (alkaline optimum), EC 3.1.3.1
   3 H2O + 7,8-Dihydroneopterin 3'-triphosphate -> 3 Phosphate + 3 H+ + Dihydroneopterin  (cytosol)

14. 2-amino-4-hydroxy-6-(D-erythro-1,2,3-trihydroxypropyl)-7,8-dihydropteridine glycolaldehyde-lyase, EC 4.1.2.25
   Dihydroneopterin <-> Glycolaldehyde + 6-hydroxymethyl dihydropterin  (cytosol)
   Genes: NMB1063

15. ATP:2-amino-4-hydroxy-6-hydroxymethyl-7,8-dihydropteridine 6'-pyrophosphotransferase, EC 2.7.6.3
   ATP + 6-hydroxymethyl dihydropterin <-> AMP + H+ + 2-Amino-4-hydroxy-6-hydroxymethyl-7-8-dihydropteridinediphosphate  (cytosol)
   Genes: NMB0745